L-lysine degradation X in an organism or community that the file does not name
Subsystem of GCA_000018045.1 (dienerlab/2026_strain_course), a genome-scale metabolic model of an organism or community that the file does not name. It holds 9 reactions and 17 genes.

1. L-lysine carboxy-lyase (cadaverine-forming), EC 4.1.1.18
   H+ + L-Lysine => CO2 + Cadaverine  (cytosol)
   Genes: CP000822_1_2042 or CP000822_1_2641 or CP000822_1_3607

2. 3-aminopropanal:NAD+ oxidoreductase, EC 1.2.1.3
   2 H+ + NADH + beta-Alanine <=> H2O + NAD + 3-Aminopropanal  (cytosol)
   Genes: CP000822_1_1101 or CP000822_1_1206 or CP000822_1_1231 or CP000822_1_1289 or CP000822_1_2136 or CP000822_1_3325 or CP000822_1_3338 or CP000822_1_3857 or CP000822_1_4186

3. putrescine:2-oxoglutarate aminotransferase, EC 2.6.1.82
   2-Oxoglutarate + Putrescine => L-Glutamate + 4-Aminobutanal  (cytosol)
   Genes: CP000822_1_1476 or CP000822_1_3726

4. 5-Aminopentanoate:2-oxoglutarate aminotransferase, EC 2.6.1.48
   2-Oxoglutarate + 5-Aminopentanoate <=> L-Glutamate + 5-Oxopentanoate  (cytosol)
   Genes: CP000822_1_1476 or CP000822_1_3339 or CP000822_1_3968 or CP000822_1_4056

5. glutarate-semialdehyde:NAD+ oxidoreductase, EC 1.2.1.20
   H2O + NAD + 5-Oxopentanoate <=> 2 H+ + NADH + Glutarate  (cytosol)
   Genes: CP000822_1_1206 or CP000822_1_1231 or CP000822_1_1289 or CP000822_1_2136 or CP000822_1_3325 or CP000822_1_3338 or CP000822_1_3857 or CP000822_1_4186

6. 4-aminobutanal:NAD+ 1-oxidoreductase, EC 1.2.1.3
   H2O + NAD + 4-Aminobutanal => 2 H+ + NADH + GABA  (cytosol)
   Genes: CP000822_1_1101 or CP000822_1_1206 or CP000822_1_1231 or CP000822_1_1289 or CP000822_1_2136 or CP000822_1_3325 or CP000822_1_3338 or CP000822_1_3857 or CP000822_1_4186

7. rxn05118, EC 2.6.1.82
   4-Aminobutanal <=> H2O + 1-Pyrroline  (cytosol)
   Genes: CP000822_1_1476 or CP000822_1_3726

8. 1-pyrroline dehydrogenase, EC 1.2.1.19
   2 H2O + NAD + 1-Pyrroline => 2 H+ + NADH + GABA  (cytosol)
   Genes: CP000822_1_1206 or CP000822_1_1231 or CP000822_1_1289 or CP000822_1_2136 or CP000822_1_3325 or CP000822_1_3338 or CP000822_1_3857 or CP000822_1_4186

9. succinyl-CoA:3-hydroxy-3-methylglutarate CoA-transferase, EC 2.8.3.13
   Succinyl-CoA + Meglutol <=> Succinate + HMG-CoA  (cytosol)

Genes: CP000822_1_2042, CP000822_1_2641, CP000822_1_3607, CP000822_1_1101, CP000822_1_1206, CP000822_1_1231, CP000822_1_1289, CP000822_1_2136, CP000822_1_3325, CP000822_1_3338, CP000822_1_3857, CP000822_1_4186, CP000822_1_1476, CP000822_1_3726, CP000822_1_3339, CP000822_1_3968, CP000822_1_4056